Exchange and demand reactions in Lactiplantibacillus plantarum
Subsystem of Lactobacillus plantarum strain FlyG20.2.6 (Tjmoutinho/Lactobacillus), a genome-scale metabolic model of Lactiplantibacillus plantarum. It holds 103 reactions.

Boundary reactions, extracellular, both ways: H+; L-methionine R-oxide; Pb; Glycine; L-alanylglycine; ala-L-Thr-L; ala-L-glu-L; Salicin; Cd2+; GLUM; D-Fructose; Glycerol-3-phosphate; H2O; L-Glutamate; Na+; Cu2+; L-Arabinose; D-Mannitol; Cys-Gly; GLCN; NH3; Fe2+; Maltose; Glycerol; Gly-Met; Phosphate; L-Methionine; Choline sulfate; Zn2+; Choline; ala-L-asp-L; Sucrose; Dulcose; Gly-Phe; D-Serine; L-Serine; Xylose; Ferrichrome; D-Methionine; N-Acetyl-D-glucosamine; Butyro-betaine; Gly-Cys; Ursin; XAN; Gly-Gln; Allantoin; Riboflavin; Sorbitol; D-Alanine; Galactose; Cytosine; Mg; L-Malate; D-Mannose; Thiamin; L-Lactate; L-Lysine; BET; Gly-Tyr; fe3; Mn2+; Co2+; ARSENOBETAINE; L-Methionine S-oxide; 2-Oxoglutarate; Hg2+; Ala-Leu; gly-asp-L; D-Glucose; Citrate; Succinate; TRHL; D-Ribose; HYXN; crotonobetaine; gly-pro-L; Gly-Leu; BIOT; O2; gly-glu-L; Ala-Gln; Uracil; L-Glutamine; met-L-ala-L; gly-asn-L; K+; Ala-His; CELB; CO2; Cl-; Ca2+; Lanosterol; Spermidine; Heme; Sulfate; ocdca; L-Valine; L-Isoleucine; PAN; Folate; Menaquinone 7; Nicotinamide ribonucleotide.
Boundary reactions, cytosol, both ways: Biomass.